Biosynthesis of vancomycin group antibiotics in an organism or community that the file does not name
Subsystem of Prokaryote_Universal (emmamglass/reconstructor), a genome-scale metabolic model of an organism or community that the file does not name. It holds 13 reactions.
The model file names no subsystems; reactions are grouped by the subsystem or pathway that their identifiers have in BiGG, VMH, KEGG or MetaCyc, so a group may be only a fragment of its pathway.

1. rxn04479 (rxn04479_c)
   dTDP-L-vancosamine => 2 H+ + dTDP-L-4-oxovancosamine  (cytosol)

2. rxn04477 (rxn04477_c)
   dTDP-3-amino-2,3,6-trideoxy-C-methyl-D-erythro-hexopyranos-4-ulose <=> dTDP-L-4-oxovancosamine  (cytosol)

3. rxn04478 (rxn04478_c)
   NADPH + H+ + dTDP-L-4-oxovancosamine <=> NADP + dTDP-L-epivancosamine  (cytosol)

4. rxn04480 (rxn04480_c)
   Pyridoxamine phosphate + dTDP 1-ester with (6R)-5,6-dihydro-4-hydroxy-6-methyl-5-oxo-2H-pyran <=> Pyridoxal phosphate + dTDP-3-amino-2,3,6-trideoxy-D-threo-hexopyranos-4-ulose  (cytosol)

5. rxn04483 (rxn04483_c)
   Pyridoxamine phosphate + 3,5-Dihydroxyphenylglyoxylate <=> Pyridoxal phosphate + 3,5-Dihydroxy-phenylglycine  (cytosol)

6. (S)-3,5-dihydroxyphenylglycine:2-oxoglutarate aminotransferase (rxn39738_c), EC 2.6.1.103
   2-Oxoglutarate + 3,5-Dihydroxy-phenylglycine <=> L-Glutamate + 3,5-Dihydroxyphenylglyoxylate  (cytosol)

7. rxn04476 (rxn04476_c)
   S-Adenosyl-L-methionine + dTDP-3-amino-2,3,6-trideoxy-D-threo-hexopyranos-4-ulose => S-Adenosyl-homocysteine + H+ + dTDP-3-amino-2,3,6-trideoxy-C-methyl-D-erythro-hexopyranos-4-ulose  (cytosol)

8. rxn39736_c, EC 2.3.1.246
   4 H+ + 4 Malonyl-CoA => H2O + 3 CoA + 4 CO2 + 3,5-Dihydroxyphenylacetyl-CoA  (cytosol)

9. 3,5-Dihydroxyphenylacetyl-Coa:Oxygen Oxidoreductase (3,5-Dihydroxyphenylglyoxylate-Forming) (rxn04473_c), EC 1.13.11.80
   O2 + 3,5-Dihydroxyphenylacetyl-CoA => CoA + H+ + 3,5-Dihydroxyphenylglyoxylate  (cytosol)

10. rxn04475 (rxn04475_c), EC 2.6.1.103
   L-Tyrosine + 4-Hydroxybenzoylformate <=> p-hydroxyphenylpyruvate + L-4-Hydroxyphenylglycine  (cytosol)

11. 4-Hydroxyphenylpyruvate:Oxygen Oxidoreductase (Decarboxylating) (rxn11674_c), EC 1.13.11.46
   O2 + p-hydroxyphenylpyruvate => CO2 + (S)-4-Hydroxymandelate  (cytosol)

12. rxn04482 (rxn04482_c)
   FMN + (S)-4-Hydroxymandelate <=> FMNH2 + 4-Hydroxybenzoylformate  (cytosol)

13. (S)-4-hydroxymandelate:oxygen 1-oxidoreductase (rxn39737_c), EC 1.1.3.46
   O2 + (S)-4-Hydroxymandelate => H2O2 + 4-Hydroxybenzoylformate  (cytosol)